Cardiolipin Biosynthesis CL(a-13:0/i-14:0/a-21:0/i-12:0) (SMP0045976, PW046882)

Organism: Homo sapiens
Category: Disease

Description
Cardiolipin (CL) is an important component of the inner mitochondrial membrane where it constitutes about 20% of the total lipid composition. It is essential for the optimal function of numerous enzymes that are involved in mitochondrial energy metabolism. (Wikipedia) Cardiolipin biosynthesis occurs mainly in the mitochondria, but there also exists an alternative synthesis route for CDP-diacylglycerol that takes place in the endoplasmic reticulum. This second route may supplement this pathway. All membrane-localized enzymes are coloured dark green in the image. First, dihydroxyacetone phosphate (or glycerone phosphate) from glycolysis is used by the cytosolic enzyme glycerol-3-phosphate dehydrogenase [NAD(+)] to synthesize sn-glycerol 3-phosphate. Second, the mitochondrial outer membrane enzyme glycerol-3-phosphate acyltransferase esterifies an acyl-group to the sn-1 position of sn-glycerol 3-phosphate to form 1-acyl-sn-glycerol 3-phosphate (lysophosphatidic acid or LPA). Third, the enzyme 1-acyl-sn-glycerol-3-phosphate acyltransferase converts LPA into phosphatidic acid (PA or 1,2-diacyl-sn-glycerol 3-phosphate) by esterifying an acyl-group to the sn-2 position of the glycerol backbone. PA is then transferred to the inner mitochondrial membrane to continue cardiolipin synthesis. Fourth, magnesium-dependent phosphatidate cytidylyltransferase catalyzes the conversion of PA into CDP-diacylglycerol. Fifth, CDP-diacylglycerol--glycerol-3-phosphate 3-phosphatidyltransferase synthesizes phosphatidylglycerophosphate (PGP). Sixth, phosphatidylglycerophosphatase and protein-tyrosine phosphatase dephosphorylates PGP to form phosphatidylglycerol (PG). Last, cardiolipin synthase catalyzes the synthesis of cardiolipin by transferring a phosphatidyl group from a second CDP-diacylglycerol to PG. It requires a divalent metal cation cofactor. Newly synthesized cardiolipins undergo remodeling, a process carried out by the enzyme tafazzin. A mutated tafazzin gene disrupts this post-synthetic remodeling and causes Barth syndrome (BTHS), an X-linked human disease (PMID: 16973164). BTHS patients seem to lack acyl specificity and consequently, many potential cardiolipin species can exist (PMID: 16226238).

Steps
1. NADH + Dihydroxyacetone phosphate + Hydrogen Ion => NAD + Glycerol 3-phosphate; catalyst: Glycerol-3-phosphate dehydrogenase [NAD(+)], cytoplasmic (GPD1)
2. Anteisotridecanoyl-CoA + Glycerol 3-phosphate => Coenzyme A + LPA(a-13:0/0:0); catalyst: Glycerol-3-phosphate acyltransferase 1, mitochondrial (GPAM)
3. LPA(a-13:0/0:0) + Isotetradecanoyl-CoA => Coenzyme A + PA(a-13:0/i-14:0); catalyst: 1-acyl-sn-glycerol-3-phosphate acyltransferase epsilon (AGPAT5)
4. Cytidine triphosphate + PA(a-13:0/i-14:0) => CDP-DG(a-13:0/i-14:0) + Pyrophosphate; catalyst: Phosphatidate cytidylyltransferase 2 (CDS2); EC 2.7.7.41
5. CDP-DG(a-13:0/i-14:0) + Glycerol 3-phosphate => Cytidine monophosphate + PGP(a-13:0/i-14:0); catalyst: CDP-diacylglycerol--glycerol-3-phosphate 3-phosphatidyltransferase, mitochondrial (PGS1); EC 2.7.8.5
6. Water + PGP(a-13:0/i-14:0) => PG(a-13:0/i-14:0) + Phosphate; catalyst: Phosphatidylglycerophosphatase and protein-tyrosine phosphatase 1 (PTPMT1)
7. CDP-DG(a-21:0/i-12:0) + PG(a-13:0/i-14:0) => Cytidine monophosphate + CL(a-13:0/i-14:0/a-21:0/i-12:0); catalyst: Cardiolipin synthase (CRLS1)

Linked pathways
Glycolysis via Dihydroxyacetone phosphate

Proteins
Phosphatidate cytidylyltransferase 2 (CDS2, O95674); Cardiolipin synthase (CRLS1, Q9UJA2); CDP-diacylglycerol--glycerol-3-phosphate 3-phosphatidyltransferase, mitochondrial (PGS1, Q32NB8); Glycerol-3-phosphate acyltransferase 1, mitochondrial (GPAM, Q9HCL2); Glycerol-3-phosphate dehydrogenase [NAD(+)], cytoplasmic (GPD1, P21695); Phosphatidylglycerophosphatase and protein-tyrosine phosphatase 1 (PTPMT1, Q8WUK0); 1-acyl-sn-glycerol-3-phosphate acyltransferase epsilon (AGPAT5, Q9NUQ2)

Metabolites
Anteisotridecanoyl-CoA; CDP-DG(a-13:0/i-14:0); CDP-DG(a-21:0/i-12:0); CL(a-13:0/i-14:0/a-21:0/i-12:0); Coenzyme A; Cytidine monophosphate; Cytidine triphosphate; Dihydroxyacetone phosphate; Glycerol 3-phosphate; Hydrogen Ion; Isotetradecanoyl-CoA; LPA(a-13:0/0:0); NAD; NADH; PA(a-13:0/i-14:0); PG(a-13:0/i-14:0); PGP(a-13:0/i-14:0); Phosphate; Pyrophosphate; Water

References
PMID 16678169, PMID 21173190, PMID 22409430, PMID 18238778, PMID 16460752, PMID 24549054, PMID 7772607, PMID 14702039, PMID 17974005